ZS_bin_23_pep (JianfengLiu1/Biohydrogen_GEMs_iMeta): Transport, Outer Membrane Porin
Organism: an organism or community that the file does not name
16 reactions.
The model file names no subsystems; reactions are grouped by the subsystem or pathway that their identifiers have in BiGG, VMH, KEGG or MetaCyc, so a group may be only a fragment of its pathway.

reaction | equation | compartment | EC | gene rule | PMID
LalaDgluMdap (tripeptide) transport via diffusion (extracellular to periplasm) | L-alanine-D-glutamate-meso-2,6-diaminoheptanedioate [extracellular space] <=> L-alanine-D-glutamate-meso-2,6-diaminoheptanedioate [periplasm] | several | - | - | -
GlcNAc-anhMurNAc transport via diffusion (extracellular to periplasm) | N-Acetyl-D-glucosamine(anhydrous)N-Acetylmuramic acid [extracellular space] <=> N-Acetyl-D-glucosamine(anhydrous)N-Acetylmuramic acid [periplasm] | several | - | - | -
Cadmium (Cd+2) transport via diffusion (extracellular to periplasm) | Cadmium [extracellular space] <=> Cadmium [periplasm] | several | - | - | -
CO2 transport via diffusion (extracellular to periplasm) | CO2 [extracellular space] <=> CO2 [periplasm] | several | - | none (spontaneous) | -
Decanoate transport via diffusion (extracellular to periplasm) | Decanoate (n-C10:0) [extracellular space] <=> Decanoate (n-C10:0) [periplasm] | several | - | - | -
Glycerophoglycerol transport via diffusion (extracellular to periplasm) | Glycerophosphoglycerol [extracellular space] <=> Glycerophosphoglycerol [periplasm] | several | - | - | -
Hydrogen peroxide transport via diffusion (external) | Hydrogen peroxide [extracellular space] <=> Hydrogen peroxide [periplasm] | several | - | none (spontaneous) | -
H2O transport via diffusion (extracellular to periplasm) | H2O [extracellular space] <=> H2O [periplasm] | several | - | none (spontaneous) | -
Hexanoate transport via diffusion (extracellular to periplasm) | Hexanoate (n-C6:0) [extracellular space] <=> Hexanoate (n-C6:0) [periplasm] | several | - | - | -
Melibiose transport via diffusion (extracellular to periplasm) | Melibiose [extracellular space] <=> Melibiose [periplasm] | several | - | - | -
Methanol transport via diffusion (extracellular to periplasm) | Methanol [extracellular space] <=> Methanol [periplasm] | several | - | none (spontaneous) | -
Ammonia transport via diffusion (extracellular to periplasm) | Ammonium [extracellular space] <=> Ammonium [periplasm] | several | - | none (spontaneous) | -
Oxygen transport via diffusion (extracellular to periplasm) | O2 [extracellular space] <=> O2 [periplasm] | several | - | none (spontaneous) | -
Octanoate transport via diffusion (extracellular to periplasm) | Octanoate (n-C8:0) [extracellular space] <=> Octanoate (n-C8:0) [periplasm] | several | - | - | -
Ornithine transport via diffusion (extracellular to periplasm) | Ornithine [extracellular space] <=> Ornithine [periplasm] | several | - | - | -
Sulfite transport via diffusion (extracellular to periplasm) | Sulfite [extracellular space] <=> Sulfite [periplasm] | several | - | - | -